Drug metabolism in Escherichia coli 99 1781 (part 1 of 2)
Subsystem of AGORA2 Escherichia coli 99 1781, a genome-scale metabolic model of Escherichia coli 99 1781, version 2.01. It holds 184 reactions and 5 genes.

1. 1-hydroxy S-ibuprofen beta-glucuronidase (1HIBUP_S_GLCAASE)
   1-hydroxy S-ibuprofen-glucuronide + H2O → 1-hydroxy S-ibuprofen + D-glucuronate + H+  (cytosol)
   Genes: 1005439.3.2251_56.peg or 1005439.3.2252_56.peg

2. 1-OH-midazolam-glucuronide beta-glucuronidase (1HMDGLUC_GLCAASE)
   1-OH-midazolam-glucuronide + H2O → 1-OH-midazolam + D-glucuronate  (cytosol)
   Genes: 1005439.3.2251_56.peg or 1005439.3.2252_56.peg

3. 2-hydroxy-atorvastatin-acyl-glucuronide beta-glucuronidase (2HATVACIDGLUC_GLCAASE)
   2-hydroxy-atorvastatin-acyl-glucuronide + H2O → 2-hydroxy-atorvastatin-acid / ortho-hydroxy-atorvastatin acid + D-glucuronate + H+  (cytosol)
   Genes: 1005439.3.2251_56.peg or 1005439.3.2252_56.peg

4. 2-hydroxy-atorvastatin-lactone-glucuronide beta-glucuronidase (2HATVLACGLUC_GLCAASE)
   2-hydroxy-atorvastatin-lactone-glucuronide + H2O → 2-hydroxy-atorvastatin-lactone / ortho-hydroxy-atorvastatin lactone + D-glucuronate  (cytosol)
   Genes: 1005439.3.2251_56.peg or 1005439.3.2252_56.peg

5. 2-hydroxy-S-ibuprofen beta-glucuronidase (2HIBUP_S_GLCAASE)
   2-hydroxy S-ibuprofen-glucuronide + H2O → 2-hydroxy-S-ibuprofen + D-glucuronate + H+  (cytosol)
   Genes: 1005439.3.2251_56.peg or 1005439.3.2252_56.peg

6. 2-Hydroxy Carbamazepine Glucuronide beta-glucuronidase (2OH_CBZ_GLC_GLCAASE)
   2-Hydroxy Carbamazepine Glucuronide + H2O → 2-Hydroxycarbamazepine + D-glucuronate  (cytosol)
   Genes: 1005439.3.2251_56.peg or 1005439.3.2252_56.peg

7. 2-Hydroxymetronidazole Glucuronide beta-glucuronidase (2OH_MTZ_GLC_GLCAASE)
   2-Hydroxymetronidazole Glucuronide + H2O → 2-Hydroxymetronidazole + D-glucuronate  (cytosol)
   Genes: 1005439.3.2251_56.peg or 1005439.3.2252_56.peg

8. 3-hydroxy S-ibuprofen beta-glucuronidase (3HIBUP_S_GLCAASE)
   3-hydroxy S-ibuprofen-glucuronide + H2O → 3-hydroxy S-ibuprofen + D-glucuronate + H+  (cytosol)
   Genes: 1005439.3.2251_56.peg or 1005439.3.2252_56.peg

9. 3-Hydroxy Carbamazepine Glucuronide beta-glucuronidase (3OH_CBZ_GLC_GLCAASE)
   3-Hydroxy Carbamazepine Glucuronide + H2O → 3-Hydroxycarbamazepine + D-glucuronate  (cytosol)
   Genes: 1005439.3.2251_56.peg or 1005439.3.2252_56.peg

10. 3-Hydroxydesloratadine Glucuronide beta-glucuronidase (3OH_DLOR_GLC_GLCAASE)
   3-Hydroxydesloratadine Glucuronide + H2O → 3-Hydroxydesloratadine + D-glucuronate  (cytosol)
   Genes: 1005439.3.2251_56.peg or 1005439.3.2252_56.peg

11. 3-Hydroxy N-Desethylamiodarone Glucuronide (3-Hydroxy_MDEA_Glc) (M15) beta-glucuronidase (3OH_MDEA_GLC_GLCAASE)
   3-Hydroxy N-Desethylamiodarone Glucuronide (3-Hydroxy_MDEA_Glc) (M15) + H2O → 3-Hydroxy N-Desethylamiodarone (3-Hydroxy_MDEA) (M8) + D-glucuronate  (cytosol)
   Genes: 1005439.3.2251_56.peg or 1005439.3.2252_56.peg

12. 3-Hydroxymorphinan O-Glucuronide beta-glucuronidase (3OH_MXN_GLC_GLCAASE)
   3-Hydroxymorphinan O-Glucuronide + H2O → 3-Hydroxymorphinan + D-glucuronate  (cytosol)
   Genes: 1005439.3.2251_56.peg or 1005439.3.2252_56.peg

13. 4-Dehydroxytempol 1-O-Glucuronide beta-glucuronidase (4DH_TPNO_1GLC_GLCAASE)
   4-Dehydroxytempol 1-O-Glucuronide + H2O → 4-Dehydroxytempol + D-glucuronate + H+  (cytosol)
   Genes: 1005439.3.2251_56.peg or 1005439.3.2252_56.peg

14. 4-OH-midazolam-glucuronide beta-glucuronidase (4HMDGLUC_GLCAASE)
   4-OH-midazolam-glucuronide + H2O → 4-OH-midazolam + D-glucuronate  (cytosol)
   Genes: 1005439.3.2251_56.peg or 1005439.3.2252_56.peg

15. 4-Hydroxydiclofenac Glucuronide beta-glucuronidase (4OH_DCF_GLC_GLCAASE)
   4-Hydroxydiclofenac Glucuronide + H2O → 4-Hydroxydiclofenac + D-glucuronate + H+  (cytosol)
   Genes: 1005439.3.2251_56.peg or 1005439.3.2252_56.peg

16. 4-Hydroxybenzyl Ketoprofen Glucuronide beta-glucuronidase (4OH_KP_GLC_GLCAASE)
   4-Hydroxybenzyl Ketoprofen Glucuronide + H2O → 4-Hydroxybenzyl Ketoprofen + D-glucuronate + H+  (cytosol)
   Genes: 1005439.3.2251_56.peg or 1005439.3.2252_56.peg

17. 4-Hydroxy Levamisole Glucuronide beta-glucuronidase (4OH_LEVOLE_GLC_GLCAASE)
   4-Hydroxy Levamisole Glucuronide + H2O → 4-Hydroxy Levamisole (M1) + D-glucuronate  (cytosol)
   Genes: 1005439.3.2251_56.peg or 1005439.3.2252_56.peg

18. 4-Hydroxymethamphetamine Glucuronide beta-glucuronidase (4OH_METH_GLC_GLCAASE)
   4-Hydroxymethamphetamine Glucuronide + H2O → 4-Hydroxymethamphetamine + D-glucuronate + H+  (cytosol)
   Genes: 1005439.3.2251_56.peg or 1005439.3.2252_56.peg

19. 4-Hydroxypropranolol Glucuronide beta-glucuronidase (4OH_PROPL_GLC_GLCAASE)
   4-Hydroxypropranolol Glucuronide + H2O → 4-Hydroxypropanolol + D-glucuronate  (cytosol)
   Genes: 1005439.3.2251_56.peg or 1005439.3.2252_56.peg

20. 4-Hydroxy Triazolam Glucuronide beta-glucuronidase (4OH_TRZ_GLC_GLCAASE)
   4-Hydroxy Triazolam Glucuronide + H2O → 4-Hydroxytriazolam + D-glucuronate  (cytosol)
   Genes: 1005439.3.2251_56.peg or 1005439.3.2252_56.peg

21. 4-Hydroxyvoriconazole Glucuronide beta-glucuronidase (4OH_VCZ_GLC_GLCAASE)
   4-Hydroxyvoriconazole Glucuronide + H2O → 4-Hydroxyvoriconazole + D-glucuronate + H+  (cytosol)
   Genes: 1005439.3.2251_56.peg or 1005439.3.2252_56.peg

22. 5-hydroxy-fluvastatin-glucuronide beta-glucuronidase (5OHFVSGLU_GLCAASE)
   5-hydroxy-fluvastatin-glucuronide + H2O → 5-hydroxy-fluvastatin + D-glucuronate  (cytosol)
   Genes: 1005439.3.2251_56.peg or 1005439.3.2252_56.peg

23. 5-Hydroxy-Sulfapyridine-O-Glucuronide beta-glucuronidase (5OH_SULFP_GLC_GLCAASE)
   5-Hydroxy-Sulfapyridine-O-Glucuronide + H2O → 5-Hydroxy-Sulfapyridine + D-glucuronate + H+  (cytosol)
   Genes: 1005439.3.2251_56.peg or 1005439.3.2252_56.peg

24. 6-beta-OH-gliclazide-glucuronide beta-glucuronidase (6BHGLZGLC_GLCAASE)
   6-beta-OH-gliclazide-glucuronide + H2O → 6-beta-OH-gliclazide + D-glucuronate  (cytosol)
   Genes: 1005439.3.2251_56.peg or 1005439.3.2252_56.peg

25. 6-hydroxy-fluvastatin-glucuronide beta-glucuronidase (6OHFVSGLU_GLCAASE)
   6-hydroxy-fluvastatin-glucuronide + H2O → 6-hydroxy-fluvastatin + D-glucuronate  (cytosol)
   Genes: 1005439.3.2251_56.peg or 1005439.3.2252_56.peg

26. 7-beta-OH-gliclazide beta-glucuronidase (7BHGLZ_GLCAASE)
   7-beta-OH-gliclazide-glucuronide + H2O → 7-beta-OH-gliclazide + D-glucuronate  (cytosol)
   Genes: 1005439.3.2251_56.peg or 1005439.3.2252_56.peg

27. 7-hydroxy-Efavirenz Glucuronide beta-glucuronidase (7OH_EFV_GLC_GLCAASE)
   7-hydroxy-Efavirenz Glucuronide + H2O → 7-hydroxy-Efavirenz + D-glucuronate + H+  (cytosol)
   Genes: 1005439.3.2251_56.peg or 1005439.3.2252_56.peg

28. 8 14-Dihydroxyefavirenz Glucuronide beta-glucuronidase (814DIOH_EFV_GLC_GLCAASE)
   8,14-Dihydroxyefavirenz Glucuronide + H2O → 8,14-Dihydroxyefavirenz + D-glucuronate + H+  (cytosol)
   Genes: 1005439.3.2251_56.peg or 1005439.3.2252_56.peg

29. 8-hydroxy-Efavirenz Glucuronide beta-glucuronidase (8OH_EFV_GLC_GLCAASE)
   8-hydroxy-Efavirenz Glucuronide + H2O → 8-hydroxy-Efavirenz + D-glucuronate + H+  (cytosol)
   Genes: 1005439.3.2251_56.peg or 1005439.3.2252_56.peg

30. 5-aminosalicylic acid acetylation (AC5ASAc)
   5-Aminosalicylic Acid (Mesalamine) + Acetyl-CoA → N-Acetyl-5-Aminosalicylic Acid + CoA  (cytosol)
   Genes: 1005439.3.2090_48.peg or 1005439.3.2091_48.peg

31. Acetaminophen glucuronide beta-glucuronidase (ACMPGLU_GLCAASE)
   Acetaminophen glucuronide + H2O → acetaminophen/ paracetamol + D-glucuronate  (cytosol)
   Genes: 1005439.3.2251_56.peg or 1005439.3.2252_56.peg

32. Acetaminophen Glucuronide beta-glucuronidase (ACMP_GLC_GLCAASE)
   Acetaminophen Glucuronide + H2O → acetaminophen/ paracetamol + D-glucuronate  (cytosol)
   Genes: 1005439.3.2251_56.peg or 1005439.3.2252_56.peg

33. Acetyl 4-Aminobenzoylglycine Glucuronide beta-glucuronidase (AC_AMN_B_GLY_GLC_GLCAASE)
   Acetyl 4-Aminobenzoylglycine Glucuronide + H2O → Acetyl 4-Aminobenzoylglycine + D-glucuronate  (cytosol)
   Genes: 1005439.3.2251_56.peg or 1005439.3.2252_56.peg

34. Glycerone Phosphate Phosphohydrolase (Fostamatinib), periplasmatic (ALKP_R788epp)
   O2 [periplasm] + R788 (Fostamatinib) [periplasm] → CO2 [periplasm] + H+ [cytosol] + phosphate [cytosol] + R406 [periplasm]

35. 4-Hydroxyalprazolam Glucuronide beta-glucuronidase (ALPZ_4OH_GLC_GLCAASE)
   4-Hydroxyalprazolam Glucuronide + H2O → 4-Hydroxyalprazolam + D-glucuronate  (cytosol)
   Genes: 1005439.3.2251_56.peg or 1005439.3.2252_56.peg

36. Alpha-Hydroxyalprazolam Glucuronide beta-glucuronidase (ALPZ_AOH_GLC_GLCAASE)
   Alpha-Hydroxyalprazolam Glucuronide + H2O → Alpha-Hydroxyalprazolam + D-glucuronate  (cytosol)
   Genes: 1005439.3.2251_56.peg or 1005439.3.2252_56.peg

37. Desmethylalfentanil Glucuronide (AM14 Glucuronide) beta-glucuronidase (AM14_GLC_GLCAASE)
   Desmethylalfentanil Glucuronide (AM14 Glucuronide) + H2O → Desmethylalfentanil (AM14) + D-glucuronate + H+  (cytosol)
   Genes: 1005439.3.2251_56.peg or 1005439.3.2252_56.peg

38. AM1c-glucuronide (cyclosporine) beta-glucuronidase (AM1CGLC_GLCAASE)
   AM1c-glucuronide (cyclosporine) + H2O → AM1c (cyclosporine) + D-glucuronate  (cytosol)
   Genes: 1005439.3.2251_56.peg or 1005439.3.2252_56.peg

39. N-(4-Hydroxyphenyl)Propanamide Glucuronide (AM5 Glucuronide) beta-glucuronidase (AM5_GLC_GLCAASE)
   N-(4-Hydroxyphenyl)Propanamide Glucuronide (AM5 Glucuronide) + H2O → N-(4-Hydroxyphenyl)Propanamide (AM5) + D-glucuronate + H+  (cytosol)
   Genes: 1005439.3.2251_56.peg or 1005439.3.2252_56.peg

40. Desmethylnoralfentanil Glucuronide (AM6 Glucuronide) beta-glucuronidase (AM6_GLC_GLCAASE)
   Desmethylnoralfentanil Glucuronide (AM6 Glucuronide) + H2O → Desmethylnoralfentanil (AM6) + D-glucuronate + H+  (cytosol)
   Genes: 1005439.3.2251_56.peg or 1005439.3.2252_56.peg

41. Carboxylamiodarone Glucuronide (M19) beta-glucuronidase (AMIO_C_GLC_GLCAASE)
   Carboxylamiodarone Glucuronide (M19) + H2O → Carboxylamiodarone (M12) + D-glucuronate + H+  (cytosol)
   Genes: 1005439.3.2251_56.peg or 1005439.3.2252_56.peg

42. Amiodarone Glucuronide (M16) beta-glucuronidase (AMIO_GLC_GLCAASE)
   Amiodarone Glucuronide (M16) + H2O → Amiodarone + D-glucuronate + H+  (cytosol)
   Genes: 1005439.3.2251_56.peg or 1005439.3.2252_56.peg

43. Amantadine M6 Glucuronide beta-glucuronidase (AMNTD_M6_GLC_GLCAASE)
   Amantadine M6 Glucuronide + H2O → Oxidation Product Of M3 M6 + D-glucuronate  (cytosol)
   Genes: 1005439.3.2251_56.peg or 1005439.3.2252_56.peg

44. 4-Aminobenzoylglycine Glucuronide beta-glucuronidase (AMN_B_GLY_GLC_GLCAASE)
   4-Aminobenzoylglycine Glucuronide + H2O → 4-Aminobenzoylglycine + D-glucuronate  (cytosol)
   Genes: 1005439.3.2251_56.peg or 1005439.3.2252_56.peg

45. atorvastatin-acyl-glucuronide / G2 beta-glucuronidase (ATVACYLGLUC_GLCAASE)
   atorvastatin-acyl-glucuronide / G2 → atorvastatin-lactone + D-glucuronate  (cytosol)
   Genes: 1005439.3.2251_56.peg or 1005439.3.2252_56.peg

46. atorvastatin-ether-glucuronide -G1 beta-glucuronidase (ATVETHGLUC_GLCAASE)
   atorvastatin-ether-glucuronide -G1 + 2 H2O → atorvastatin-acid + 2 D-glucuronate  (cytosol)
   Genes: 1005439.3.2251_56.peg or 1005439.3.2252_56.peg

47. atorvastatin-lactone-ether-glucuronide / G3 beta-glucuronidase (ATVLACGLUC_GLCAASE)
   atorvastatin-lactone-ether-glucuronide / G3 + H2O → atorvastatin-lactone + D-glucuronate  (cytosol)
   Genes: 1005439.3.2251_56.peg or 1005439.3.2252_56.peg

48. Bis-(P-Hydroxy-Phenyl)-Pyridyl-2-Methane Glucuronide beta-glucuronidase (BHPM_GLC_GLCAASE)
   Bis-(P-Hydroxy-Phenyl)-Pyridyl-2-Methane Glucuronide + H2O → (Bis-(P-Hydroxyphenyl)-Pyridyl-2-Methane + D-glucuronate + H+  (cytosol)
   Genes: 1005439.3.2251_56.peg or 1005439.3.2252_56.peg

49. BILR M10 beta-glucuronidase (BILR_M10_GLCAASE)
   BILR M10 + H2O → BILR 355 + D-glucuronate + H+  (cytosol)
   Genes: 1005439.3.2251_56.peg or 1005439.3.2252_56.peg

50. BILR M12 beta-glucuronidase (BILR_M12_GLCAASE)
   BILR M12 + H2O → BILR M7 + D-glucuronate + H+  (cytosol)
   Genes: 1005439.3.2251_56.peg or 1005439.3.2252_56.peg

51. BILR M15 beta-glucuronidase (BILR_M15_GLCAASE)
   BILR M15 + H2O → BILR M14 + D-glucuronate + H+  (cytosol)
   Genes: 1005439.3.2251_56.peg or 1005439.3.2252_56.peg

52. BILR M16 beta-glucuronidase (BILR_M16_GLCAASE)
   BILR M16 + H2O → BILR 355 + D-glucuronate + H+  (cytosol)
   Genes: 1005439.3.2251_56.peg or 1005439.3.2252_56.peg

53. Bosentan Glucuronide beta-glucuronidase (BSN_GLC_GLCAASE)
   Bosentan Glucuronide + H2O → Bosentan + D-glucuronate + H+  (cytosol)
   Genes: 1005439.3.2251_56.peg or 1005439.3.2252_56.peg

54. Benzoic Acid Glucuronide beta-glucuronidase (BZ_GLC_GLCAASE)
   Benzoic Acid Glucuronide + H2O → benzoate + D-glucuronate + H+  (cytosol)
   Genes: 1005439.3.2251_56.peg or 1005439.3.2252_56.peg

55. Chloramphenicol Microbiota nitroreduction, periplasmatic (CAP_NRepp)
   Chloramphenicol [periplasm] + H+ [cytosol] + NADPH [cytosol] ⇌ H2O [cytosol] + NADP+ [cytosol] + Nitrosochloramphenicol [periplasm]

56. S-carboxy ibuprofen beta-glucuronidase (CARIBUP_S_GLCAASE)
   S-carboxy ibuprofen glucuronide + H2O → S-carboxy ibuprofen + D-glucuronate + H+  (cytosol)
   Genes: 1005439.3.2251_56.peg or 1005439.3.2252_56.peg

57. Carbamazepine Glucuronide beta-glucuronidase (CBZ_GLC_GLCAASE)
   Carbamazepine Glucuronide + H2O → Carbamazepine + D-glucuronate  (cytosol)
   Genes: 1005439.3.2251_56.peg or 1005439.3.2252_56.peg

58. Cytochrome Cbb3 oxidase (Ubiquinol), periplasmatic (CCOuqpp)
   4 H+ [cytosol] + 0.5 O2 [cytosol] + Ubiquinol-8 [cytosol] → H2O [cytosol] + 4 H+ [periplasm] + Ubiquinone-8 [cytosol]

59. CD6168 Glucuronide beta-glucuronidase (CD6168_GLC_GLCAASE)
   CD6168 Glucuronide + H2O → CD6168 + D-glucuronate + 2 H+  (cytosol)
   Genes: 1005439.3.2251_56.peg or 1005439.3.2252_56.peg

60. Chloramphenicol 3-Glucuronide beta-glucuronidase (CHLPHNCL_GLC_GLCAASE)
   Chloramphenicol 3-Glucuronide + H2O → Chloramphenicol + D-glucuronate  (cytosol)
   Genes: 1005439.3.2251_56.peg or 1005439.3.2252_56.peg

61. Carboxycelecoxib Glucuronide beta-glucuronidase (CLCXB_C_GLC_GLCAASE)
   Carboxycelecoxib Glucuronide + H2O → Carboxycelecoxib + D-glucuronate + H+  (cytosol)
   Genes: 1005439.3.2251_56.peg or 1005439.3.2252_56.peg

62. Celecoxib Glucuronide beta-glucuronidase (CLCXB_GLC_GLCAASE)
   Celecoxib Glucuronide + H2O → Celecoxib + D-glucuronate  (cytosol)
   Genes: 1005439.3.2251_56.peg or 1005439.3.2252_56.peg

63. Clopidogrel Acyl-Beta-D-Glucuronide beta-glucuronidase (CLOBI_GLC_GLCAASE)
   Clopidogrel Acyl-Beta-D-Glucuronide + H2O → Clopidogrel Carboxylic Acid + D-glucuronate  (cytosol)
   Genes: 1005439.3.2251_56.peg or 1005439.3.2252_56.peg

64. cerivastatin-M1-glucuronide beta-glucuronidase (CVM1GLUC_GLCAASE)
   cerivastatin-M1-glucuronide + H2O → cerivastatin-M1 + D-glucuronate  (cytosol)
   Genes: 1005439.3.2251_56.peg or 1005439.3.2252_56.peg

65. cerivastatin-M23-glucuronide beta-glucuronidase (CVM23GLUC_GLCAASE)
   cerivastatin-M23-glucuronide + H2O → cerivastatin-M23 + D-glucuronate  (cytosol)
   Genes: 1005439.3.2251_56.peg or 1005439.3.2252_56.peg

66. Clonazepam Microbiota nitroreduction, periplasmatic (CZP_NRepp)
   Clonazepam [periplasm] + 3 H+ [cytosol] + 3 NADPH [cytosol] ⇌ 7-Aminoclonazepam [periplasm] + 2 H2O [cytosol] + 3 NADP+ [cytosol]

67. Deaminated Amiodarone Glucuronide (M14) beta-glucuronidase (DAA_GLC_GLCAASE)
   Deaminated Amiodarone Glucuronide (M14) + H2O → Deaminated Amiodarone (M5) + D-glucuronate  (cytosol)
   Genes: 1005439.3.2251_56.peg or 1005439.3.2252_56.peg

68. Diclofenac Acyl Glucuronide beta-glucuronidase (DCF_GLC_GLCAASE)
   Diclofenac Acyl Glucuronide + H2O → Diclofenac + D-glucuronate + H+  (cytosol)
   Genes: 1005439.3.2251_56.peg or 1005439.3.2252_56.peg

69. Di-N-Desethylamiodarone Glucuronide Conjugate (DDEA_Glc) beta-glucuronidase (DDEA_GLC_GLCAASE)
   Di-N-Desethylamiodarone Glucuronide Conjugate (DDEA_Glc) + H2O → Di-N-Desethylamiodarone (DDEA) + D-glucuronate  (cytosol)
   Genes: 1005439.3.2251_56.peg or 1005439.3.2252_56.peg

70. Desmethylastemozole Glucuronide beta-glucuronidase (DES_ASTZL_GLC_GLCAASE)
   Desmethylastemozole Glucuronide + H2O → Desmethylastemizole + D-glucuronate  (cytosol)
   Genes: 1005439.3.2251_56.peg or 1005439.3.2252_56.peg

71. Digoxin 16-Glucuronide beta-glucuronidase (DIGOXIN_GLC_GLCAASE)
   Digoxin 16-Glucuronide + H2O → Digoxin + D-glucuronate + H+  (cytosol)
   Genes: 1005439.3.2251_56.peg or 1005439.3.2252_56.peg

72. Deleobuvir Glucuronide beta-glucuronidase (DLB_GLC_GLCAASE)
   Deleobuvir Glucuronide + H2O → Deleobuvir + D-glucuronate + 2 H+  (cytosol)
   Genes: 1005439.3.2251_56.peg or 1005439.3.2252_56.peg

73. Donepezil Metabolite M11 beta-glucuronidase (DNPZ_M11_GLCAASE)
   Donepezil Metabolite M11 + H2O → 6-O-Desmethyldonepezil + D-glucuronate  (cytosol)
   Genes: 1005439.3.2251_56.peg or 1005439.3.2252_56.peg

74. Donepezil Metabolite M12 beta-glucuronidase (DNPZ_M12_GLCAASE)
   Donepezil Metabolite M12 + H2O → 5-O-Desmethyl Donepezil + D-glucuronate  (cytosol)
   Genes: 1005439.3.2251_56.peg or 1005439.3.2252_56.peg

75. Donepezil Metabolite M13 beta-glucuronidase (DNPZ_M13_GLCAASE)
   Donepezil Metabolite M13 + H2O → Donepezil Metabolite M9 + D-glucuronate  (cytosol)
   Genes: 1005439.3.2251_56.peg or 1005439.3.2252_56.peg

76. Donepezil Metabolite M14 beta-glucuronidase (DNPZ_M14_GLCAASE)
   Donepezil Metabolite M14 + H2O → Donepezil Metabolite M9 + D-glucuronate  (cytosol)
   Genes: 1005439.3.2251_56.peg or 1005439.3.2252_56.peg

77. Etravarine Dihydroxylated Glucuronide beta-glucuronidase (DOH_ETR_GLC_GLCAASE)
   Etravarine Dihydroxylated Glucuronide + H2O → Etravarine Dihydroxylated (M4, M5, M6) + D-glucuronate + H+  (cytosol)
   Genes: 1005439.3.2251_56.peg or 1005439.3.2252_56.peg

78. Dihydroxyvoriconazole Glucuronide beta-glucuronidase (DOH_VCZ_GLC_GLCAASE)
   Dihydroxyvoriconazole Glucuronide + H2O → Dihydroxyvoriconazole + D-glucuronate + H+  (cytosol)
   Genes: 1005439.3.2251_56.peg or 1005439.3.2252_56.peg

79. Dextrorphan O-Glucuronide beta-glucuronidase (DXO_GLC_GLCAASE)
   Dextrorphan O-Glucuronide + H2O → Dextrorphan + D-glucuronate + H+  (cytosol)
   Genes: 1005439.3.2251_56.peg or 1005439.3.2252_56.peg

80. Efavirenz Glucuronide beta-glucuronidase (EFV_GLC_GLCAASE)
   Efavirenz Glucuronide + H2O → Efavirenz + D-glucuronate + H+  (cytosol)
   Genes: 1005439.3.2251_56.peg or 1005439.3.2252_56.peg

81. Eltrombopag Glucuronide (M2) beta-glucuronidase (ELTR_GLC_GLCAASE)
   Eltrombopag Glucuronide (M2) + H2O → Eltrombopag + D-glucuronate + H+  (cytosol)
   Genes: 1005439.3.2251_56.peg or 1005439.3.2252_56.peg

82. Eltrombopag M4 (Glucuronide Conjugate) beta-glucuronidase (ELTR_M4_GLCAASE)
   Eltrombopag M4 (Glucuronide Conjugate) + H2O → D-glucuronate + H+ + Sb_Y (Intermediate Of M4)  (cytosol)
   Genes: 1005439.3.2251_56.peg or 1005439.3.2252_56.peg

83. Estradiol-17-glucuronide beta-glucuronidase (ESTRADIOLGLC_GLCAASE)
   17beta-estradiol 3-glucosiduronic acid + H2O → Estradiol c + D-glucuronate + H+  (cytosol)
   Genes: 1005439.3.2251_56.peg or 1005439.3.2252_56.peg

84. Estriol-16-glucuronide beta-glucuronidase (ESTRIOLGLC_GLCAASE)
   16-Glucuronide-estriol + H2O → Estriol c + D-glucuronate + H+  (cytosol)
   Genes: 1005439.3.2251_56.peg or 1005439.3.2252_56.peg

85. Estrone-3-glucuronide beta-glucuronidase (ESTRONEGLC_GLCAASE)
   estrone 3-glucosiduronic acid + H2O → Estrone cytosol + D-glucuronate + H+  (cytosol)
   Genes: 1005439.3.2251_56.peg or 1005439.3.2252_56.peg

86. Ezetimibe Glucuronide beta-glucuronidase (EZTMB_GLC_GLCAASE)
   Ezetimibe Glucuronide + H2O → Ezetimibe + D-glucuronate  (cytosol)
   Genes: 1005439.3.2251_56.peg or 1005439.3.2252_56.peg

87. Cytosine Deaminase (5-Fluorocytosine) (FCSND)
   5-Fluorocytosine + H2O + H+ → 5-Fluorouracil + Ammonium  (cytosol)
   Genes: 1005439.3.566.peg

88. Cytosine Deaminase (5-Fluorocytosine), periplasmatic (FCSNDepp)
   5-Fluorocytosine + H2O + H+ → 5-Fluorouracil + Ammonium  (periplasm)

89. fluvstatin-glucuronide beta-glucuronidase (FVSGLUC_GLCAASE)
   fluvstatin-glucuronide + H2O → fluvastatin + D-glucuronate  (cytosol)
   Genes: 1005439.3.2251_56.peg or 1005439.3.2252_56.peg

90. des-isopropyl-dihydro-fluvastatin-tetranor-glucuronide beta-glucuronidase (FVSTETGLU_GLCAASE)
   des-isopropyl-dihydro-fluvastatin-tetranor-glucuronide + H2O → des-isopropyl-dihydro-fluvastatin-tetranor + D-glucuronate  (cytosol)
   Genes: 1005439.3.2251_56.peg or 1005439.3.2252_56.peg

91. Galantamine Glucuronide beta-glucuronidase (GLTMN_GLC_GLCAASE)
   Galantamine Glucuronide + H2O → D-glucuronate + Galantamine  (cytosol)
   Genes: 1005439.3.2251_56.peg or 1005439.3.2252_56.peg

92. Gemfibrozil 1-O-Beta-Glucuronide beta-glucuronidase (GMFL_GLC_GLCAASE)
   Gemfibrozil 1-O-Beta-Glucuronide + H2O → D-glucuronate + Gemfibrozil + H+  (cytosol)
   Genes: 1005439.3.2251_56.peg or 1005439.3.2252_56.peg

93. M3 Glucuronide beta-glucuronidase (GMFL_MIII_GLC_GLCAASE)
   M3 Glucuronide + H2O → D-glucuronate + Gemfibrozil M3 (Benzoic Acid Metabolite) + H+  (cytosol)
   Genes: 1005439.3.2251_56.peg or 1005439.3.2252_56.peg